Exopolysaccharide biosynthesis - Lysobacter antibioticus 76
KEGG pathway lab00543
Organism: Lysobacter antibioticus 76 (Prokaryotes > Bacteria > other Gammaproteobacteria > Lysobacter)
The steps and any description are KEGG's general ones. This genome's genes are matched to them by orthology.
Class: Metabolism > Glycan biosynthesis and metabolism

Genes:
* LA76x_3397: glycosyl transferases group 1 family protein [K03208]
* LA76x_2684: undecaprenyl-phosphate glucose phosphotransferase [K20997]
* LA76x_4779: glycosyl transferases group 1 family protein [K21002]
* LA76x_3241: glycosyl transferase 2 family protein [K11936; EC 2.4.1.-]
* pgaC (LA76x_3251): poly-beta-1,6 N-acetyl-D-glucosamine synthase [K11936; EC 2.4.1.-]
